AGORA2 Streptococcus parasanguinis ATCC 903: Glutathione metabolism
Organism: Streptococcus parasanguinis ATCC 903
5 reactions and 5 genes.

1. Alanyl Aminopeptidase (Cys-Gly) (AMPTASECG), EC 3.4.11.1, 3.4.11.2, 3.4.11.23, 3.4.13.-, 3.4.13.18
   L-cysteinylglycine + Water -> L-cysteine + Glycine  (cytosol)
   Genes: g.3590.peg.999 or g.3590.peg.715

2. Gamma-Glutamylcysteine Synthetase (GLUCYS), EC 6.3.2.2
   ATP + L-cysteine + L-glutamate -> ADP + gamma-L-Glutamyl-L-cysteine + proton + hydrogenphosphate  (cytosol)
   Genes: g.3590.peg.896

3. Glutathione Synthetase (GTHS), EC 6.3.2.3
   ATP + gamma-L-Glutamyl-L-cysteine + Glycine -> ADP + Reduced glutathione + proton + hydrogenphosphate  (cytosol)
   Genes: g.3590.peg.896

4. Glutathione Peroxidase (GTHP), EC 1.11.1.9
   2 Reduced glutathione + Hydrogen peroxide -> Oxidized glutathione + 2 Water  (cytosol)
   Genes: g.3590.peg.1666 or g.3590.peg.1666

5. glutathione disulfide reductase (GTHRD), EC 1.8.1.7
   2 Reduced glutathione + Nicotinamide adenine dinucleotide phosphate <-> Oxidized glutathione + proton + Nicotinamide adenine dinucleotide phosphate - reduced  (cytosol)
   Genes: g.3590.peg.1960